One subsystem of gapseq_com (YunliEricHsieh/IMIC), a genome-scale metabolic model of an organism or community that the file does not name: 15 reactions and 54 genes.
The model file names no subsystems; reactions are grouped by the subsystem or pathway that their identifiers have in BiGG, VMH, KEGG or MetaCyc, so a group may be only a fragment of its pathway.

1. Palmitoyl-CoA hydrolase
   Palmitoyl-CoA-c0 + H2O-c0 => H+-c0 + Palmitate-c0 + CoA-c0  (c 8)
   Genes: HLX50_06920

2. MGDG specific palmitate delta-7 desaturase  [SP:A8J015_CHLRE]
   2 H+-c0 + strcoa-c0 + 2 Ferrocytochrome b5-c0 + O2-c0 => Oleoyl-CoA-c0 + 2 Ferricytochrome b5-c0 + 2 H2O-c0  (c 8)
   Genes: HLX50_07305

3. Oleoyl-CoA hydrolase
   Oleoyl-CoA-c0 + H2O-c0 => H+-c0 + Oleate-c0 + CoA-c0  (c 8)
   Genes: HLX50_09770 or HLX50_23190

4. decanoyl-CoA hydrolase
   Decanoyl-CoA-c0 + H2O-c0 => H+-c0 + Decanoate-c0 + CoA-c0  (c 8)
   Genes: HLX50_00165

5. lauroyl-CoA hydrolase
   Lauroyl-CoA-c0 + H2O-c0 => H+-c0 + ddca-c0 + CoA-c0  (c 8)
   Genes: HLX50_07305

6. myristoyl-CoA hydrolase
   Myristoyl-CoA-c0 + H2O-c0 => H+-c0 + Myristic acid-c0 + CoA-c0  (c 8)
   Genes: HLX50_15205 and HLX50_21835

7. Stearoyl-CoA hydrolase
   strcoa-c0 + H2O-c0 => H+-c0 + ocdca-c0 + CoA-c0  (c 8)
   Genes: HLX50_12750

8. Icosanoyl-CoA hydrolase
   Icosanoyl-CoA-c0 + H2O-c0 => 2 H+-c0 + Arachidic acid-c0 + CoA-c0  (c 8)
   Genes: HLX50_02045

9. Linoleoyl-CoA hydrolase
   Linoleoyl-CoA-c0 + H2O-c0 => 2 H+-c0 + Linoleate-c0 + CoA-c0  (c 8)
   Genes: HLX50_09770 or HLX50_23190

10. R08178
   alpha-Linolenoyl-CoA-c0 + H2O-c0 => 2 H+-c0 + Linolenate-c0 + CoA-c0  (c 8)
   Genes: HLX50_09390

11. R08179
   (5Z,8Z,11Z,14Z,17Z)-Icosapentaenoyl-CoA-c0 + H2O-c0 => 2 H+-c0 + CoA-c0 + Eicosapentaenoic acid-c0  (c 8)
   Genes: HLX50_11525

12. R08180
   (4Z,7Z,10Z,13Z,16Z,19Z)-Docosahexaenoyl-CoA-c0 + H2O-c0 => 2 H+-c0 + Docosahexaenoic acid-c0 + CoA-c0  (c 8)
   Genes: HLX50_21825

13. R08181
   gamma-Linolenoyl-CoA-c0 + H2O-c0 => 2 H+-c0 + Gamolenic acid-c0 + CoA-c0  (c 8)
   Genes: HLX50_15100 or HLX50_22625

14. R08182
   8,11,14-Icosatrienoyl-CoA-c0 + H2O-c0 => 2 H+-c0 + 8,11,14-Icosatrienoate-c0 + CoA-c0  (c 8)
   Genes: (HLX50_01275 and (HLX50_02025 or HLX50_02140 or HLX50_04245 or HLX50_05355 or HLX50_06070 or HLX50_08055 or HLX50_08315 or HLX50_08810 or HLX50_09540 or HLX50_09770 or HLX50_09775 or HLX50_09810 or HLX50_10420 or HLX50_10870 or HLX50_11865 or HLX50_12035 or HLX50_12590 or HLX50_12600 or HLX50_12605 or HLX50_12615 or HLX50_12620 or HLX50_12630 or HLX50_12875 or HLX50_12880 or HLX50_16200 or HLX50_18945 or HLX50_19225 or HLX50_20600 or HLX50_20680 or HLX50_20705 or HLX50_22920 or HLX50_24185 or HLX50_24845) and (HLX50_04175 or HLX50_10145 or HLX50_21100) and HLX50_04790 and HLX50_12595 and HLX50_20985) or HLX50_10275

15. R08183
   Arachidonyl-CoA-c0 + H2O-c0 => 2 H+-c0 + Arachidonate-c0 + CoA-c0  (c 8)
   Genes: (HLX50_01275 and (HLX50_02025 or HLX50_02140 or HLX50_04245 or HLX50_05355 or HLX50_06070 or HLX50_08055 or HLX50_08315 or HLX50_08810 or HLX50_09540 or HLX50_09770 or HLX50_09775 or HLX50_09810 or HLX50_10420 or HLX50_10870 or HLX50_11865 or HLX50_12035 or HLX50_12590 or HLX50_12600 or HLX50_12605 or HLX50_12615 or HLX50_12620 or HLX50_12630 or HLX50_12875 or HLX50_12880 or HLX50_16200 or HLX50_18945 or HLX50_19225 or HLX50_20600 or HLX50_20680 or HLX50_20705 or HLX50_22920 or HLX50_24185 or HLX50_24845) and (HLX50_04175 or HLX50_10145 or HLX50_21100) and HLX50_04790 and HLX50_12595 and HLX50_20985) or HLX50_10275

Subsystem: oleate biosynthesis II (animals and fungi)